De Novo Triacylglycerol Biosynthesis TG(20:0/10:0/i-18:0) (PW142173)

Organism: Mus musculus
Category: Metabolic
Propagated by homology from PW034514

Description:
A triglyceride (TG, triacylglycerol, TAG, or triacylglyceride) is an ester derived from glycerol and three fatty acids. Triglycerides are the main constituents of body fat in humans and other animals, as well as vegetable fat. They are also present in the blood to enable the bidirectional transference of adipose fat and blood glucose from the liver, and are a major component of human skin oils. (Wikipedia) De novo biosynthesis of triglycerides is also known as the phosphatidic acid pathway, and it is mainly associated with the liver and adipose tissue. All membrane-localized enzymes are coloured dark green in the image. First, dihydroxyacetone phosphate (or glycerone phosphate) from glycolysis is used by the cytosolic enzyme glycerol-3-phosphate dehydrogenase [NAD(+)] to synthesize sn-glycerol 3-phosphate. Second, the mitochondrial outer membrane enzyme glycerol-3-phosphate acyltransferase esterifies an acyl-group to the sn-1 position of sn-glycerol 3-phosphate to form 1-acyl-sn-glycerol 3-phosphate (lysophosphatidic acid or LPA). The next three steps are localized to the endoplasmic reticulum membrane. The enzyme 1-acyl-sn-glycerol-3-phosphate acyltransferase converts LPA into phosphatidic acid (1,2-diacyl-sn-glycerol 3-phosphate) by esterifying an acyl-group to the sn-2 position of the glycerol backbone. Next, magnesium-dependent phosphatidate phosphatase catalyzes the conversion of phosphatidic acid into diacylglycerol. Last, the enzyme diacylglycerol O-acyltransferase synthesizes triacylglycerol from diacylglycerol and a fatty acyl-CoA.

Proteins:
Glycerol-3-phosphate dehydrogenase [NAD(+)], cytoplasmic (Gpd1, P13707); Glycerol-3-phosphate dehydrogenase [NAD(+)], cytoplasmic (Gpd1, Q5DTS5); Glycerol-3-phosphate acyltransferase; 1-acyl-sn-glycerol-3-phosphate acyltransferase

Genes in the diagram:
Gpam, Agpat1, Lpin1, Dgat1

Metabolites:
Coenzyme A; Decanoyl-CoA; DG(20:0/10:0/0:0); Dihydroxyacetone phosphate; Eicosanoyl-CoA; Glycerol 3-phosphate; Hydrogen Ion; Isooctadecanoyl-CoA; LysoPA(20:0/0:0); NAD; NADH; PA(20:0/10:0); Phosphate; TG(20:0/10:0/i-18:0); Water

Reactions among these elements:
1. Dihydroxyacetone phosphate + NADH => Glycerol 3-phosphate + NAD; catalysed by Glycerol-3-phosphate dehydrogenase [NAD(+)], cytoplasmic (Gpd1)
2. Eicosanoyl-CoA + Glycerol 3-phosphate => Coenzyme A + LysoPA(20:0/0:0); catalysed by Glycerol-3-phosphate acyltransferase (Gpam)
3. LysoPA(20:0/0:0) + Decanoyl-CoA => Coenzyme A + PA(20:0/10:0); catalysed by 1-Acyl-sn-glycerol-3-phosphate acyltransferase (Agpat2)
4. PA(20:0/10:0) + Water => DG(20:0/10:0/0:0) + Phosphate; catalysed by Phosphatidate phosphatase (Lpin1)
5. DG(20:0/10:0/0:0) + Isooctadecanoyl-CoA => TG(20:0/10:0/i-18:0) + Coenzyme A; catalysed by Diacylglycerol O-acyltransferase